One subsystem of KBase model GCF_000019785.1, a genome-scale metabolic model of Leptothrix cholodnii SP-6: 11 reactions and 27 genes.
The model file names no subsystems; reactions are grouped by the subsystem or pathway that their identifiers have in BiGG, VMH, KEGG or MetaCyc, so a group may be only a fragment of its pathway.

1. hydrogenase (ubiquinone-8: 2 protons), EC 1.18.99.1
   2 H+ [cytosol] + H2 [cytosol] + Ubiquinone-8 [cytosol] → 2 H+ [extracellular space] + Ubiquinol-8 [cytosol]
   Genes: (LCHO_RS06735 and LCHO_RS06740) or (LCHO_RS06045 and LCHO_RS15055 and LCHO_RS15050)

2. succinate dehyrdogenase
   FADH2 + Ubiquinone-8 → FAD + H+ + Ubiquinol-8  (cytosol)
   Genes: (LCHO_RS13525 and LCHO_RS13520) or LCHO_RS13535 or LCHO_RS13530

3. NAD(P) transhydrogenase, EC 1.6.1.1
   NADH [cytosol] + NADP [cytosol] + 2 H+ [extracellular space] ⇌ NAD [cytosol] + NADPH [cytosol] + 2 H+ [cytosol]
   Genes: LCHO_RS02150 and LCHO_RS02145 and LCHO_RS02155

4. lactate oxidation, EC 1.1.2.3
   L-Lactate + Ubiquinone-8 → Pyruvate + Ubiquinol-8  (cytosol)
   Genes: LCHO_RS19200

5. Nitrate reductase (Ubiquinol-8), EC 1.7.99.4
   2 H+ [cytosol] + Nitrate [cytosol] + Ubiquinol-8 [cytosol] → H2O [cytosol] + 2 H+ [extracellular space] + Nitrite [cytosol] + Ubiquinone-8 [cytosol]
   Genes: LCHO_RS13410 or LCHO_RS06710 or (LCHO_RS06705 and LCHO_RS06700 and LCHO_RS06690 and LCHO_RS06685 and LCHO_RS06695)

6. Nitrate reductase (Menaquinol-8)
   2 H+ [cytosol] + Nitrate [cytosol] + Menaquinol 8 [cytosol] ⇌ H2O [cytosol] + 2 H+ [extracellular space] + Nitrite [cytosol] + Menaquinone 8 [cytosol]
   Genes: (LCHO_RS22120 and LCHO_RS13400 and LCHO_RS00890) or LCHO_RS13410 or LCHO_RS06710

7. glycerol-3-phosphate dehydrogenase (menaquinone-8), EC 1.1.99.5
   Glycerol-3-phosphate + Menaquinone 8 → Glycerone-phosphate + Menaquinol 8  (cytosol)
   Genes: LCHO_RS16070

8. cytochrome oxidase bd (menaquinol-8: 2 protons)
   0.5 O2 [cytosol] + 2 H+ [cytosol] + Menaquinol 8 [cytosol] → H2O [cytosol] + 2 H+ [extracellular space] + Menaquinone 8 [cytosol]
   Genes: LCHO_RS04650 or (LCHO_RS17690 and LCHO_RS04645) or LCHO_RS13535

9. L-Lactate dehydrogenase (menaquinone), EC 1.1.2.3
   L-Lactate + Menaquinone 8 → Pyruvate + Menaquinol 8  (cytosol)
   Genes: LCHO_RS19200

10. Hydrogenase (menaquinone8: 2 protons), EC 1.18.99.1
   2 H+ [cytosol] + H2 [cytosol] + Menaquinone 8 [cytosol] → 2 H+ [extracellular space] + Menaquinol 8 [cytosol]
   Genes: LCHO_RS06735 and LCHO_RS06740

11. Hydrogenase (Demethylmenaquinone-8: 2 protons), EC 1.18.99.1
   2 H+ [cytosol] + H2 [cytosol] + 2-Demethylmenaquinone 8 [cytosol] → 2 H+ [extracellular space] + 2-Demethylmenaquinol 8 [cytosol]
   Genes: LCHO_RS06735 and LCHO_RS06740

Genes: LCHO_RS06735, LCHO_RS06740, LCHO_RS06045, LCHO_RS15055, LCHO_RS15050, LCHO_RS13525, LCHO_RS13520, LCHO_RS13535, LCHO_RS13530, LCHO_RS02150, LCHO_RS02145, LCHO_RS02155, LCHO_RS19200, LCHO_RS16070, LCHO_RS22120, LCHO_RS13400, LCHO_RS00890, LCHO_RS13410, LCHO_RS06710, LCHO_RS06705, LCHO_RS06700, LCHO_RS06690, LCHO_RS06685, LCHO_RS06695, LCHO_RS04650, LCHO_RS17690, LCHO_RS04645

Subsystem: Oxidative Phosphorylation